One subsystem of E. coli iJR904 (bioasp/meneco-pp), a genome-scale metabolic model of an organism or community that the file does not name: 12 reactions.
The model file names no subsystems; reactions are grouped by the subsystem or pathway that their identifiers have in BiGG, VMH, KEGG or MetaCyc, so a group may be only a fragment of its pathway.

- H2O + Three disacharide linked murein units (pentapeptide crosslinked tetrapeptide (A2pm->D-ala) tetrapeptide corsslinked tetrapeptide (A2pm->D-ala)) (middle of chain) -> Three disacharide linked murein units (tetrapeptide crosslinked tetrapeptide (A2pm->D-ala) & tetrapeptide corsslinked tetrapeptide (A2pm->D-ala)) (middle of chain) + ala-D in the periplasm. Murein D,D-carboxypeptidase (murein5px4px4p) (periplasm) (EC 3.4.16.4), no gene assigned.
- H2O + Two linked disacharide pentapeptide and tripeptide murein units (uncrosslinked, middle of chain) -> Two linked disacharide tetrapeptide and tripeptide murein units (uncrosslinked, middle of chain) + ala-D in the periplasm. Murein D,D-carboxypeptidase (murein5p3p) (periplasm) (EC 3.4.16.4), no gene assigned.
- H2O + Two linked disacharide tetrapeptide and tripeptide murein units (uncrosslinked, middle of chain) -> Two linked disacharide tripeptide murein units (uncrosslinked, middle of chain) + ala-D in the periplasm. Murein L,D-carboxypeptidase (murein4p3p) (periplasm) (EC 3.4.17.13), no gene assigned.
- 2 Undecaprenyl-diphospho-N-acetylmuramoyl-(N-acetylglucosamine)-L-ala-D-glu-meso-2,6-diaminopimeloyl-D-ala-D-ala [cytosol] -> 2 H+ [cytosol] + 2 Undecaprenyl diphosphate [cytosol] + Two linked disacharide pentapeptide murein units (uncrosslinked, middle of chain) [periplasm]. Murein polymerizing transglycosylase, no gene assigned.
- Two linked disacharide pentapeptide murein units (uncrosslinked, middle of chain) -> Two disacharide linked murein units, pentapeptide crosslinked tetrapeptide (A2pm->D-ala) (middle of chain) + ala-D in the periplasm. Murein crosslinking transpeptidase 1A:(A2pm->D-ala) (periplasm), no gene assigned.
- H2O + Two disacharide linked murein units, pentapeptide crosslinked tetrapeptide (A2pm->D-ala) (middle of chain) -> Two disacharide linked murein units, tetrapeptide corsslinked tetrapeptide (A2pm->D-ala) (middle of chain) + ala-D in the periplasm. Murein D,D-carboxypeptidase (murein5px4p) (periplasm) (EC 3.4.16.4), no gene assigned.
- H2O + Two disacharide linked murein units, pentapeptide crosslinked tetrapeptide (A2pm->D-ala) (middle of chain) -> D-Alanyl-D-alanine + Two disacharide linked murein units, tripeptide crosslinked tetrapeptide (A2pm->D-ala) (middle of chain) in the periplasm. Murein L,D-carboxypeptidase (murein5px4p) (periplasm) (EC 3.4.17.13), no gene assigned.
- Two linked disacharide pentapeptide murein units (uncrosslinked, middle of chain) -> D-Alanyl-D-alanine + Two disacharide linked murein units, pentapeptide corsslinked tripeptide (A2pm->A2pm) (middle of chain) in the periplasm. Murein crosslinking transpeptidase 1B:(A2pm->A2pm) (periplasm), no gene assigned.
- H2O + Two disacharide linked murein units, pentapeptide corsslinked tripeptide (A2pm->A2pm) (middle of chain) -> D-Alanyl-D-alanine + Two disacharide linked murein units, tripeptide crosslinked tripeptide (A2pm->A2pm) (middle of chain) in the periplasm. Murein L,D-carboxypeptidase (murein5px3p) (periplasm) (EC 3.4.17.13), no gene assigned.
- H2O + Two linked disacharide pentapeptide murein units (uncrosslinked, middle of chain) -> Two linked disacharide pentapeptide and tetrapeptide murein units (uncrosslinked, middle of chain) + ala-D in the periplasm. Murein D,D-carboxypeptidase (murein5p5p) (periplasm) (EC 3.4.16.4), no gene assigned.
- H2O + Two linked disacharide pentapeptide and tetrapeptide murein units (uncrosslinked, middle of chain) -> Two linked disacharide tetrapeptide murein units (uncrosslinked, middle of chain) + ala-D in the periplasm. Murein D,D-carboxypeptidase (murein5p4p) (periplasm) (EC 3.4.16.4), no gene assigned.
- H2O + Two linked disacharide tetrapeptide murein units (uncrosslinked, middle of chain) -> Two linked disacharide tetrapeptide and tripeptide murein units (uncrosslinked, middle of chain) + ala-D in the periplasm. Murein L,D-carboxypeptidase (murein4p4p) (periplasm) (EC 3.4.17.13), no gene assigned.

Subsystem: Murein Biosynthesis